One subsystem of cerevisiaeMod1aAccoa (notblank/Sacaromises-B-and-C), a genome-scale metabolic model of Saccharomyces cerevisiae S288C: 6 reactions and 6 genes.
The model file names no subsystems; reactions are grouped by the subsystem or pathway that their identifiers have in BiGG, VMH, KEGG or MetaCyc, so a group may be only a fragment of its pathway.

1. Acid phosphatase  extracellular  secreted, EC 3.1.3.102, 3.1.3.2
   FMN + H2O → Phosphate + Riboflavin  (extracellular space)
   Genes: PHO5 [YBR093C] or PHO11 [YAR071W]

2. GTP cyclohydrolase II
   GTP + 3 H2O → 2 5 Diamino 6 hydroxy 4 5 phosphoribosylamino pyrimidine + Formate + 2 H+ + Diphosphate  (cytosol)
   Genes: RIB1 [YBL033C]

3. 2 5 diamino 6 ribosylamino 4 3H  pyrimidinone 5  phosphate reductase  nadph
   2 5 Diamino 6 hydroxy 4 5 phosphoribosylamino pyrimidine + H+ + NADPH → 2 5 diamino 6 ribitylamino 4 3H pyrimidinone 5 phosphate + NADP+  (cytosol)
   Genes: RIB7 [YBR153W]

4. 2 5 diamino 6 ribitylamino 4 3H  pyrimidinone 5  phosphate deaminase
   2 5 diamino 6 ribitylamino 4 3H pyrimidinone 5 phosphate + H2O + H+ → 5-Amino-6-(5'-phosphoribitylamino)uracil + Ammonium  (cytosol)
   Genes: RIB2 [YOL066C]

5. Riboflavin kinase  mitochondrial, EC 2.7.1.26
   ATP + Riboflavin → ADP + FMN + H+  (mitochondria)
   Genes: FMN1 [YDR236C]

6. FMN adenylyltransferase, EC 2.7.7.2
   ATP + FMN + H+ → FAD + Diphosphate  (mitochondria)

Subsystem: Riboflavin metabolism